Cardiolipin Biosynthesis CL(18:0/22:5(7Z,10Z,13Z,16Z,19Z)/18:1(9Z)/14:0) (SMP0213517)

Organism: Homo sapiens
Category: Metabolite Pathway / Metabolic

Description
Cardiolipin (CL) is an important component of the inner mitochondrial membrane where it constitutes about 20% of the total lipid composition. It is essential for the optimal function of numerous enzymes that are involved in mitochondrial energy metabolism (Wikipedia). Cardiolipin biosynthesis occurs mainly in the mitochondria, but there also exists an alternative synthesis route for CDP-diacylglycerol that takes place in the endoplasmic reticulum. This second route may supplement this pathway. All membrane-localized enzymes are coloured dark green in the image. First, dihydroxyacetone phosphate (or glycerone phosphate) from glycolysis is used by the cytosolic enzyme glycerol-3-phosphate dehydrogenase [NAD(+)] to synthesize sn-glycerol 3-phosphate. Second, the mitochondrial outer membrane enzyme glycerol-3-phosphate acyltransferase esterifies an acyl-group to the sn-1 position of sn-glycerol 3-phosphate to form 1-acyl-sn-glycerol 3-phosphate (lysophosphatidic acid or LPA). Third, the enzyme 1-acyl-sn-glycerol-3-phosphate acyltransferase converts LPA into phosphatidic acid (PA or 1,2-diacyl-sn-glycerol 3-phosphate) by esterifying an acyl-group to the sn-2 position of the glycerol backbone. PA is then transferred to the inner mitochondrial membrane to continue cardiolipin synthesis. Fourth, magnesium-dependent phosphatidate cytidylyltransferase catalyzes the conversion of PA into CDP-diacylglycerol. Fifth, CDP-diacylglycerol--glycerol-3-phosphate 3-phosphatidyltransferase synthesizes phosphatidylglycerophosphate (PGP). Sixth, phosphatidylglycerophosphatase and protein-tyrosine phosphatase dephosphorylates PGP to form phosphatidylglycerol (PG). Last, cardiolipin synthase catalyzes the synthesis of cardiolipin by transferring a phosphatidyl group from a second CDP-diacylglycerol to PG. It requires a divalent metal cation cofactor.

Reactions among these elements
1. Dihydroxyacetone phosphate + NADH => Glycerol 3-phosphate + NAD; enzyme: Glycerol-3-phosphate dehydrogenase [NAD(+)], cytoplasmic (GPD1)
2. LysoPA(18:0/0:0) + Clupanodonoyl-CoA => PA(18:0/22:5(7Z,10Z,13Z,16Z,19Z)) + Coenzyme A; enzyme: 1-Acyl-sn-glycerol-3-phosphate acyltransferase epsilon (AGPAT5)
3. Cytidine triphosphate + PA(18:0/22:5(7Z,10Z,13Z,16Z,19Z)) => Pyrophosphate + CDP-DG(18:0/22:5(7Z,10Z,13Z,16Z,19Z)); enzyme: Phosphatidate cytidylyltransferase 2 (CDS2)
4. CDP-DG(18:0/22:5(7Z,10Z,13Z,16Z,19Z)) + Glycerol 3-phosphate => PGP(18:0/22:5(7Z,10Z,13Z,16Z,19Z)) + Cytidine monophosphate; enzyme: CDP-diacylglycerol--glycerol-3-phosphate 3-phosphatidyltransferase, mitochondrial (PGS1)

Proteins
Glycerol-3-phosphate dehydrogenase [NAD(+)], cytoplasmic (GPD1, P21695); 1-Acyl-sn-glycerol-3-phosphate acyltransferase epsilon (AGPAT5, Q9NUQ2); Phosphatidate cytidylyltransferase 2 (CDS2, O95674); CDP-diacylglycerol--glycerol-3-phosphate 3-phosphatidyltransferase, mitochondrial (PGS1, Q32NB8); Phosphatidylglycerophosphatase and protein-tyrosine phosphatase 1 (PTPMT1, Q8WUK0); Cardiolipin synthase (CRLS1, Q9UJA2); Glycerol-3-phosphate acyltransferase

Genes in the diagram
GPAM

Metabolites
CDP-DG(18:0/22:5(7Z,10Z,13Z,16Z,19Z)); CDP-DG(18:1(9Z)/14:0); Clupanodonoyl-CoA; Coenzyme A; Cytidine monophosphate; Cytidine triphosphate; Dihydroxyacetone phosphate; Glycerol 3-phosphate; Heptadecanoyl-CoA; Hydrogen Ion; LysoPA(18:0/0:0); NAD; NADH; PA(18:0/22:5(7Z,10Z,13Z,16Z,19Z)); PG(16:0/16:0); PGP(18:0/22:5(7Z,10Z,13Z,16Z,19Z)); Phosphate; Pyrophosphate; Water

References
PMID 16678169, PMID 21173190, PMID 22409430, PMID 18238778, PMID 16460752, PMID 24549054, PMID 7772607, PMID 14702039, PMID 17974005